One subsystem of 1496.3078.PATRIC.KEGGprot.bhi (csbl/cdifficile_diet_interactions), a genome-scale metabolic model of an organism or community that the file does not name: 3 reactions and 3 genes.
The model file names no subsystems; reactions are grouped by the subsystem or pathway that their identifiers have in BiGG, VMH, KEGG or MetaCyc, so a group may be only a fragment of its pathway.
The model names genes by KEGG entries, such as pla:Plav_2252. These are probably homologs, not this organism's own genes.

1. 5-fluoromuconolactone lactonohydrolase, EC 3.1.1.45
   5-Fluoromuconolactone + H2O <-> F- + 2 H+ + Maleylacetate  (cytosol)
   Genes: pla:Plav_2252 or mgy:MGMSRv2__3679

2. 4-fluoromuconolactone lactonohydrolase, EC 3.1.1.45
   4-Fluoromuconolactone + H2O <-> 2 H+ + F- + Maleylacetate  (cytosol)
   Genes: pla:Plav_2252 or mgy:MGMSRv2__3679

3. 4-fluoromuconolactone lyase (decyclizing), EC 5.5.1.1
   4-Fluoromuconolactone -> 3-Fluoro-cis,cis-muconate + H+  (cytosol)
   Genes: pdx:Psed_0821

Genes: pla:Plav_2252, mgy:MGMSRv2__3679, pdx:Psed_0821

Subsystem: Fluorobenzoate degradation